Biotin metabolism - Candidatus Bathyarchaeota archaeon BA1
KEGG pathway barc00780
Organism: Candidatus Bathyarchaeota archaeon BA1 (Prokaryotes > Archaea > Bathyarchaeota > unclassified Bathyarchaeota)
Derived from the reference map by orthology, which does not show that the pathway is active here.
Only part of this genome's gene assignments is listed here.
Class: Metabolism > Metabolism of cofactors and vitamins

Reactions
* 3-Ketoglutaryl-[acp] methyl ester => 3-Hydroxyglutaryl-[acp] methyl ester. 3-Ketoglutaryl-[acp] methyl ester + NADPH + H+ <=> 3-Hydroxyglutaryl-[acp] methyl ester + NADP+ (R10116, EC 1.1.1.100). Catalysed by 3-oxoacyl-[acyl-carrier protein] reductase: AOA65_2227.
* 3-Ketopimeloyl-[acp] methyl ester => 3-Hydroxypimeloyl-[acp] methyl ester. 3-Ketopimeloyl-[acp] methyl ester + NADPH + H+ <=> 3-Hydroxypimeloyl-[acp] methyl ester + NADP+ (R10120, EC 1.1.1.100). Catalysed by 3-oxoacyl-[acyl-carrier protein] reductase: AOA65_2227.
* Biotin => Biotinyl-5'-AMP. ATP + Biotin <=> Diphosphate + Biotinyl-5'-AMP (R01074, EC 6.3.4.15). Catalysed by BirA family transcriptional regulator, biotin operon repressor / biotin---[acetyl-CoA-carboxylase] ligase: AOA65_1609.
* Biotinyl-5'-AMP => Holo-[carboxylase]. Biotinyl-5'-AMP + Apo-[carboxylase] <=> AMP + Holo-[carboxylase] (R05145, EC 6.3.4.15). Catalysed by BirA family transcriptional regulator, biotin operon repressor / biotin---[acetyl-CoA-carboxylase] ligase: AOA65_1609.
